AGORA2 Streptococcus agalactiae GB00002: CoA synthesis
Organism: Streptococcus agalactiae GB00002
10 reactions and 11 genes.

- 2-Dehydropantoate <-> 3-methyl-2-oxobutanoate + formaldehyde in the cytosol. 2 dehydropantoate formaldehyde lyase 3 methyl 2 oxobutanoate forming, encoded by SAG0300_RS113380.
- apoprotein + Coenzyme A -> acyl carrier protein + proton + adenosine 3,5-bismonophosphate(4-) in the cytosol. acyl-carrier protein synthase (EC 2.7.8.7), encoded by SAG0300_RS111325 or (WP_000448257.1 or SAG0300_RS111250).
- 2-Dehydropantoate + proton + Nicotinamide adenine dinucleotide phosphate - reduced -> Nicotinamide adenine dinucleotide phosphate + (R)-Pantoate in the cytosol. 2-dehydropantoate 2-reductase (EC 1.1.1.169), encoded by 1154891.3.681.peg.
- ATP + (R)-Pantothenate -> D-4-Phosphopantothenate + ADP + proton in the cytosol. Pantothenate Kinase (EC 2.7.1.33), encoded by 1154891.3.1040_7.peg.
- D-4-Phosphopantothenate + ATP + L-cysteine -> N-((R)-4-Phosphopantothenoyl)-L-cysteine + AMP + proton + Diphosphate in the cytosol. Phosphopantothenate-Cysteine Ligase (EC 6.3.2.-, 6.3.2.5), encoded by SAG0300_RS113955.
- N-((R)-4-Phosphopantothenoyl)-L-cysteine + proton -> Carbon dioxide + Pantetheine 4-phosphate in the cytosol. Phosphopantothenoylcysteine Decarboxylase (EC 4.1.1.36), encoded by 1154891.3.1180.peg.
- ATP + proton + Pantetheine 4-phosphate -> Dephospho-CoA + Diphosphate in the cytosol. Phosphopantetheine Adenylyltransferase (Ec 2.7.7.3), encoded by 1154891.3.219_15.peg.
- ATP + Dephospho-CoA -> ADP + Coenzyme A + proton in the cytosol. Dephospho Coenzyme A Kinase (EC 2.7.1.24), encoded by 1154891.3.1903_12.peg.
- ATP + pantetheine <-> ADP + proton + Pantetheine 4-phosphate in the cytosol. ATP:Pantothenate 4-Phosphotransferase (EC 2.7.1.33), encoded by 1154891.3.1040_7.peg.
- D-4-Phosphopantothenate + CTP + L-cysteine -> N-((R)-4-Phosphopantothenoyl)-L-cysteine + CMP + proton + Diphosphate in the cytosol. (R)-4-Phosphopantothenate:L-Cysteine Ligase Ec:6.3.2.5, encoded by 1154891.3.1179.peg.